Pathway: Valine, leucine and isoleucine biosynthesis - Bacillus amyloliquefaciens CC178
KEGG pathway bamc00290
Organism: Bacillus amyloliquefaciens CC178 (Prokaryotes > Bacteria > Bacilli > Bacillus)
The steps and any description are KEGG's general ones. This genome's genes are matched to them by orthology.
Only part of this genome's gene assignments is listed here.
Class: Metabolism > Amino acid metabolism

## Valine/isoleucine biosynthesis, pyruvate => valine / 2-oxobutanoate => isoleucine (module M00019, complete in this genome)
1. Pyruvate => (S)-2-Acetolactate. (S)-2-Acetolactate + CO2 <=> 2 Pyruvate (R00226, EC 2.2.1.6). Catalysed by acetolactate synthase I/III small subunit: U471_26330.
2. (S)-2-Acetolactate <=> 3-Hydroxy-3-methyl-2-oxobutanoic acid (R05071, EC 1.1.1.86). Catalysed by ketol-acid reductoisomerase: U471_26320.
3. 3-Hydroxy-3-methyl-2-oxobutanoic acid <=> (R)-2,3-Dihydroxy-3-methylbutanoate. (R)-2,3-Dihydroxy-3-methylbutanoate + NADP+ <=> 3-Hydroxy-3-methyl-2-oxobutanoic acid + NADPH + H+ (R04440, EC 1.1.1.86). Catalysed by ketol-acid reductoisomerase: U471_26320.
  Alternative to steps 2-3: (S)-2-Acetolactate => (R)-2,3-Dihydroxy-3-methylbutanoate. (R)-2,3-Dihydroxy-3-methylbutanoate + NADP+ <=> (S)-2-Acetolactate + NADPH + H+ (R04439, EC 1.1.1.86). Catalysed by ketol-acid reductoisomerase: U471_26320.
4. (R)-2,3-Dihydroxy-3-methylbutanoate => 3-Methyl-2-oxobutanoic acid. (R)-2,3-Dihydroxy-3-methylbutanoate <=> 3-Methyl-2-oxobutanoic acid + H2O (R04441, EC 4.2.1.9). Catalysed by dihydroxy-acid dehydratase: U471_20620.
5. 3-Methyl-2-oxobutanoic acid => L-Valine. L-Valine + 2-Oxoglutarate <=> 3-Methyl-2-oxobutanoic acid + L-Glutamate (R01214, EC 2.6.1.42). Catalysed by branched-chain amino acid aminotransferase: U471_37220.
6. New starting compound: 2-Oxobutanoate => (S)-2-Aceto-2-hydroxybutanoate. Pyruvate + 2-Oxobutanoate <=> (S)-2-Aceto-2-hydroxybutanoate + CO2 (R08648, EC 2.2.1.6). Catalysed by acetolactate synthase I/III small subunit: U471_26330.
7. (S)-2-Aceto-2-hydroxybutanoate <=> (R)-3-Hydroxy-3-methyl-2-oxopentanoate (R05069, EC 1.1.1.86). Catalysed by ketol-acid reductoisomerase: U471_26320.
8. (R)-3-Hydroxy-3-methyl-2-oxopentanoate <=> (R)-2,3-Dihydroxy-3-methylpentanoate. (R)-2,3-Dihydroxy-3-methylpentanoate + NADP+ <=> (R)-3-Hydroxy-3-methyl-2-oxopentanoate + NADPH + H+ (R05068, EC 1.1.1.86). Catalysed by ketol-acid reductoisomerase: U471_26320.
9. (R)-2,3-Dihydroxy-3-methylpentanoate => (S)-3-Methyl-2-oxopentanoic acid. (R)-2,3-Dihydroxy-3-methylpentanoate <=> (S)-3-Methyl-2-oxopentanoic acid + H2O (R05070, EC 4.2.1.9). Catalysed by dihydroxy-acid dehydratase: U471_20620.
10. (S)-3-Methyl-2-oxopentanoic acid => L-Isoleucine. L-Isoleucine + 2-Oxoglutarate <=> (S)-3-Methyl-2-oxopentanoic acid + L-Glutamate (R02199, EC 2.6.1.42). Catalysed by branched-chain amino acid aminotransferase: U471_37220.

## Leucine biosynthesis, 2-oxoisovalerate => 2-oxoisocaproate (module M00432, complete in this genome)
1. 3-Methyl-2-oxobutanoic acid + Acetyl-CoA => alpha-Isopropylmalate. alpha-Isopropylmalate + CoA <=> Acetyl-CoA + 3-Methyl-2-oxobutanoic acid + H2O (R01213, EC 2.3.3.13). Catalysed by 2-isopropylmalate synthase: U471_26310.
2. alpha-Isopropylmalate <=> (2R,3S)-3-Isopropylmalate. alpha-Isopropylmalate <=> 2-Isopropylmaleate + H2O (R03968, EC 4.2.1.33). Catalysed by 3-isopropylmalate/(R)-2-methylmalate dehydratase large subunit: U471_26290; 3-isopropylmalate/(R)-2-methylmalate dehydratase small subunit: U471_26280. Then: (2R,3S)-3-Isopropylmalate <=> 2-Isopropylmaleate + H2O (R04001, EC 4.2.1.33). Catalysed by 3-isopropylmalate/(R)-2-methylmalate dehydratase large subunit: U471_26290; 3-isopropylmalate/(R)-2-methylmalate dehydratase small subunit: U471_26280.
3. (2R,3S)-3-Isopropylmalate => 4-Methyl-2-oxopentanoate. (2R,3S)-3-Isopropylmalate + NAD+ <=> (2S)-2-Isopropyl-3-oxosuccinate + NADH + H+ (R04426, EC 1.1.1.85). Catalysed by 3-isopropylmalate dehydrogenase: U471_26300. Then: 4-Methyl-2-oxopentanoate + CO2 <=> (2S)-2-Isopropyl-3-oxosuccinate (R01652). Non-enzymatic.

## Isoleucine biosynthesis, pyruvate => 2-oxobutanoate (module M00535, partly present)
1. Pyruvate => (R)-2-Methylmalate. Reaction R07399.
2. (R)-2-Methylmalate => 2-Methylmaleate. (R)-2-Methylmalate <=> 2-Methylmaleate + H2O (R03896, EC 4.2.1.35). Catalysed by 3-isopropylmalate/(R)-2-methylmalate dehydratase large subunit: U471_26290; 3-isopropylmalate/(R)-2-methylmalate dehydratase small subunit: U471_26280.
3. 2-Methylmaleate => D-erythro-3-Methylmalate. 2-Methylmaleate + H2O <=> D-erythro-3-Methylmalate (R03898, EC 4.2.1.35). Catalysed by 3-isopropylmalate/(R)-2-methylmalate dehydratase large subunit: U471_26290; 3-isopropylmalate/(R)-2-methylmalate dehydratase small subunit: U471_26280.
4. D-erythro-3-Methylmalate => 2-Oxobutanoate. 2-Oxobutanoate + CO2 + NADH + H+ <=> D-erythro-3-Methylmalate + NAD+ (R00994, EC 1.1.1.85). Catalysed by 3-isopropylmalate dehydrogenase: U471_26300.

## Further reactions
  L-Threonine => 2-Oxobutanoate. L-Threonine <=> 2-Oxobutanoate + Ammonia (R00996, EC 4.3.1.19). Catalysed by threonine dehydratase: U471_20530.
  3-Methyl-2-oxobutanoic acid => L-Valine. L-Valine + H2O + NAD+ <=> 3-Methyl-2-oxobutanoic acid + Ammonia + NADH + H+ (R01434, EC 1.4.1.9). Catalysed by leucine dehydrogenase: U471_23110.
  (S)-3-Methyl-2-oxopentanoic acid => L-Isoleucine. L-Isoleucine + NAD+ + H2O <=> (S)-3-Methyl-2-oxopentanoic acid + Ammonia + NADH + H+ (R02196, EC 1.4.1.9). Catalysed by leucine dehydrogenase: U471_23110.
  L-Leucine <=> 4-Methyl-2-oxopentanoate. L-Leucine + H2O + NAD+ <=> 4-Methyl-2-oxopentanoate + Ammonia + NADH + H+ (R01088, EC 1.4.1.9). Catalysed by leucine dehydrogenase: U471_23110.
  L-Leucine <=> 4-Methyl-2-oxopentanoate. L-Leucine + 2-Oxoglutarate <=> 4-Methyl-2-oxopentanoate + L-Glutamate (R01090, EC 2.6.1.42). Catalysed by branched-chain amino acid aminotransferase: U471_37220.

## Modules complete in this genome
  Valine/isoleucine biosynthesis, pyruvate => valine / 2-oxobutanoate => isoleucine (M00019)
  Isoleucine biosynthesis, threonine => 2-oxobutanoate => isoleucine (M00570)
  Leucine biosynthesis, 2-oxoisovalerate => 2-oxoisocaproate (M00432)
